# Metabolic pathways - Geospiza fortis (medium ground-finch) (part 9 of 12)
KEGG pathway gfr01100
Organism: Geospiza fortis (medium ground-finch) (Eukaryotes > Animals > Birds > Passeriformes)
Derived from the reference map by orthology, which does not show that the pathway is active here.

## Further reactions
  Nicotinate D-ribonucleoside <=> Nicotinate. Nicotinate D-ribonucleoside + Orthophosphate <=> Nicotinate + alpha-D-Ribose 1-phosphate + H+ (R02295, EC 2.4.2.1). Catalysed by purine-nucleoside phosphorylase: PNP.
  Nicotinate D-ribonucleotide <=> Nicotinate D-ribonucleoside. Nicotinate D-ribonucleotide + ADP <=> Nicotinate D-ribonucleoside + ATP (R03347, EC 2.7.1.173). Catalysed by nicotinamide/nicotinate riboside kinase: 102036181, NMRK2 (102039278), NMRK1 (102043302).
  NAD+ <=> Nicotinamide. NAD+ + H2O <=> Nicotinamide + ADP-ribose (R00102, EC 3.2.2.6). Catalysed by ADP-ribosyl cyclase 1: CD38 (102032646); ADP-ribosyl cyclase 2: BST1 (102032481); NAD(+) hydrolase SARM1: SARM1 (102036999).
  NAD+ <=> NADP+. ATP + NAD+ <=> ADP + NADP+ (R00104, EC 2.7.1.23). Catalysed by NAD+ kinase: NADK (102032464), NADK2 (102034414).
  NAD+ <=> Nicotinamide. NAD+ + Histone N6-acetyl-L-lysine + H2O <=> Nicotinamide + Histone-L-lysine + O-Acetyl-ADP-ribose + H+ (R10633, EC 2.3.1.286). Catalysed by NAD-dependent protein deacetylase sirtuin 1: SIRT1 (102038978); NAD-dependent protein deacetylase sirtuin 2: 102031922; NAD-dependent protein deacetylase sirtuin 3: SIRT3 (102035189); NAD-dependent protein deacetylase/lipoamidase sirtuin 4: SIRT4 (102045130); NAD-dependent protein deacetylase sirtuin 5: SIRT5 (102033998); NAD-dependent protein deacetylase sirtuin 6: SIRT6 (102040813); NAD-dependent protein deacetylase sirtuin 7: SIRT7 (102032305).
  NAD+ <=> Nicotinamide. NAD+ + Protein N6-acetyl-L-lysine + H2O <=> Nicotinamide + Protein lysine + O-Acetyl-ADP-ribose + H+ (R10634, EC 2.3.1.286). Catalysed by NAD-dependent protein deacetylase sirtuin 1: SIRT1; NAD-dependent protein deacetylase sirtuin 2: 102031922; NAD-dependent protein deacetylase sirtuin 3: SIRT3; NAD-dependent protein deacetylase/lipoamidase sirtuin 4: SIRT4; NAD-dependent protein deacetylase sirtuin 5: SIRT5; NAD-dependent protein deacetylase sirtuin 6: SIRT6; NAD-dependent protein deacetylase sirtuin 7: SIRT7.
  NAD+ <=> NADP+. NADPH + NAD+ + H+ <=> NADP+ + NADH + H+ (R13176, EC 7.1.1.1). Catalysed by proton-translocating NAD(P)+ transhydrogenase: NNT (102032668).
  dGDP <=> dGTP. dGTP + Pyruvate <=> dGDP + Phosphoenolpyruvate (R01858, EC 2.7.1.40). Catalysed by pyruvate kinase: PKM.
  dGDP <=> dGMP. ATP + dGMP <=> ADP + dGDP (R02090, EC 2.7.4.8). Catalysed by guanylate kinase: GUK1.
  dCDP <=> dCMP. ATP + dCMP <=> ADP + dCDP (R01665, EC 2.7.4.14). Catalysed by UMP-CMP kinase: CMPK1; UMP-CMP kinase 2, mitochondrial: CMPK2.
  Links Enzyme N6-(lipoyl)lysine + 4-Methyl-2-oxopentanoate and [Dihydrolipoyllysine-residue (2-methylpropanoyl)transferase] S-(3-methylbutanoyl)dihydrolipoyllysine. 4-Methyl-2-oxopentanoate + Enzyme N6-(lipoyl)lysine <=> [Dihydrolipoyllysine-residue (2-methylpropanoyl)transferase] S-(3-methylbutanoyl)dihydrolipoyllysine + CO2 (R01702, EC 1.2.4.4). Catalysed by 2-oxoisovalerate dehydrogenase E1 component subunit beta: BCKDHB.
  L-Arginine <=> N(omega)-Hydroxyarginine. L-Arginine + Oxygen + NADPH + H+ <=> N(omega)-Hydroxyarginine + NADP+ + H2O (R00558, EC 1.14.13.39). Catalysed by nitric-oxide synthase, brain: NOS1 (102042821); nitric-oxide synthase, inducible: NOS2 (102044468).
  N(omega)-Hydroxyarginine <=> Nitric oxide. NADPH + 2 N(omega)-Hydroxyarginine + 2 Oxygen + H+ <=> NADP+ + 2 Nitric oxide + 2 L-Citrulline + 2 H2O (R00111, EC 1.14.13.39). Catalysed by nitric-oxide synthase, brain: NOS1; nitric-oxide synthase, inducible: NOS2.
  4-Guanidinobutanoate <=> 4-Aminobutanoate. L-Arginine + 4-Aminobutanoate <=> L-Ornithine + 4-Guanidinobutanoate (R01989, EC 2.1.4.1). Catalysed by glycine amidinotransferase: GATM.
  4-Aminobutanoate <=> Homocarnosine. Homocarnosine + H2O <=> 4-Aminobutanoate + L-Histidine (R01992, EC 3.4.13.18, 3.4.13.20). Catalysed by beta-Ala-His dipeptidase: CNDP1; cytosolic nonspecific dipeptidase: CNDP2.
  4-Guanidinobutanoate <=> 4-Aminobutanoate. 4-Guanidinobutanoate + H2O <=> 4-Aminobutanoate + Urea (R01990, EC 3.5.3.7). Catalysed by taurocyamine/4-guanidinobutanoate/3-guanidinopropanoate hydrolase: AGMAT (102034863).
  D-Arginine <=> 5-Guanidino-2-oxopentanoate. D-Arginine + H2O + Oxygen <=> 5-Guanidino-2-oxopentanoate + Ammonia + Hydrogen peroxide (R02923, EC 1.4.3.3). Catalysed by D-amino-acid oxidase: DAO.
  L-Citrulline <=> L-Arginine. 2 L-Arginine + 4 Oxygen + 3 NADPH + 3 H+ <=> 2 Nitric oxide + 2 L-Citrulline + 3 NADP+ + 4 H2O (R00557, EC 1.14.13.39). Catalysed by nitric-oxide synthase, brain: NOS1; nitric-oxide synthase, inducible: NOS2.
  Pyridoxamine phosphate <=> Pyridoxamine. ATP + Pyridoxamine <=> ADP + Pyridoxamine phosphate (R02493, EC 2.7.1.35). Catalysed by pyridoxine kinase: PDXK.
  Pyridoxamine phosphate <=> Pyridoxamine. Pyridoxamine + Orthophosphate <=> Pyridoxamine phosphate + H2O (R02494, EC 3.1.3.74). Catalysed by pyridoxal phosphatase: PDXP; pyridoxal phosphate phosphatase PHOSPHO2: PHOSPHO2.
  D-Gluconic acid <=> D-Glucono-1,5-lactone. D-Glucono-1,5-lactone + H2O <=> D-Gluconic acid (R01519, EC 3.1.1.17). Catalysed by gluconolactonase: 102035226, 102035514.
  D-Gluconic acid <=> 6-Phospho-D-gluconate. ATP + D-Gluconic acid <=> ADP + 6-Phospho-D-gluconate (R01737, EC 2.7.1.12). Catalysed by gluconokinase: IDNK (102040939).
  Tryptamine <=> Indole-3-acetaldehyde. Tryptamine + H2O + Oxygen <=> Indole-3-acetaldehyde + Ammonia + Hydrogen peroxide (R02173, EC 1.4.3.4). Catalysed by monoamine oxidase: MAOB, MAOA.
  Pregnenolone <=> 3beta-Hydroxypregn-5-en-20-one sulfate. Pregnenolone + Sulfate <=> 3beta-Hydroxypregn-5-en-20-one sulfate + H2O (R08942, EC 3.1.6.2). Catalysed by steryl-sulfatase: STS.
  17alpha-Hydroxyprogesterone <=> Androstenedione. 17alpha-Hydroxyprogesterone + [Reduced NADPH---hemoprotein reductase] + Oxygen <=> Androstenedione + Acetate + [Oxidized NADPH---hemoprotein reductase] + H2O (R08518, EC 1.14.14.32). Catalysed by steroid 17alpha-monooxygenase / 17alpha-hydroxyprogesterone deacetylase: 102038147.
  11beta-Hydroxyandrost-4-ene-3,17-dione <=> Adrenosterone. 11beta-Hydroxyandrost-4-ene-3,17-dione + NADP+ <=> Adrenosterone + NADPH + H+ (R04758, EC 1.1.1.146). Catalysed by corticosteroid 11-beta-dehydrogenase isozyme 1: 102037915, 102038088, HSD11B1L.
  Androstenedione <=> 5alpha-Androstane-3,17-dione. 5alpha-Androstane-3,17-dione + NADP+ <=> Androstenedione + NADPH + H+ (R10242, EC 1.3.1.22). Catalysed by 3-oxo-5-alpha-steroid 4-dehydrogenase 1: SRD5A1; 3-oxo-5-alpha-steroid 4-dehydrogenase 2: SRD5A2; 3-oxo-5-alpha-steroid 4-dehydrogenase 3 / polyprenol reductase: SRD5A3.
  5alpha-Androstane-3,17-dione <=> Dihydrotestosterone. 5alpha-Androstane-3,17-dione + NADPH + H+ <=> Dihydrotestosterone + NADP+ (R13220, EC 1.1.1.64). Catalysed by testosterone 17beta-dehydrogenase (NADP+): HSD17B3.
  Androsterone <=> Androsterone glucuronide. Androsterone + UDP-glucuronate <=> Androsterone glucuronide + UDP (R02478, EC 2.4.1.17). Catalysed by glucuronosyltransferase: UGT2A1, 102043266, 102043435, 102043602, 102043764, 102043925, 102044098, 102044770.
  Progesterone <=> 5beta-Pregnane-3,20-dione. 5beta-Pregnane-3,20-dione + Acceptor <=> Progesterone + Reduced acceptor (R02215, EC 1.3.99.6). Catalysed by 3-oxo-5-beta-steroid 4-dehydrogenase: AKR1D1.
  11beta-Hydroxyprogesterone <=> Corticosterone. 11beta-Hydroxyprogesterone + [Reduced NADPH---hemoprotein reductase] + Oxygen <=> Corticosterone + [Oxidized NADPH---hemoprotein reductase] + H2O (R03849, EC 1.14.14.16). Catalysed by steroid 21-monooxygenase: 102042267.
  Progesterone <=> 5beta-Pregnane-3,20-dione. Progesterone + NADPH + H+ <=> 5beta-Pregnane-3,20-dione + NADP+ (R02219, EC 1.3.1.3). Catalysed by 3-oxo-5-beta-steroid 4-dehydrogenase: AKR1D1.
  Dehydroepiandrosterone <=> Dehydroepiandrosterone sulfate. Dehydroepiandrosterone sulfate + H2O <=> Dehydroepiandrosterone + Sulfate (R03404, EC 3.1.6.2). Catalysed by steryl-sulfatase: STS.
  Estrone <=> Estradiol-17beta. Estradiol-17beta + NAD+ <=> Estrone + NADH + H+ (R02352, EC 1.1.1.62). Catalysed by 17beta-estradiol 17-dehydrogenase: HSD17B1 (102043161); 17beta-estradiol 17-dehydrogenase / very-long-chain 3-oxoacyl-CoA reductase: HSD17B12 (102039695); 17beta-estradiol 17-dehydrogenase / 3alpha(17beta)-hydroxysteroid dehydrogenase (NAD+): HSD17B2; 17beta-estradiol 17-dehydrogenase / 3beta-hydroxysteroid 3-dehydrogenase: HSD17B7.
  Estradiol-17beta <=> 19-Oxotestosterone. 19-Oxotestosterone + Oxygen + [Reduced NADPH---hemoprotein reductase] <=> Estradiol-17beta + Formate + [Oxidized NADPH---hemoprotein reductase] + H2O (R03087, EC 1.14.14.14). Catalysed by aromatase: 102039345.
  19-Oxotestosterone <=> 19-Hydroxytestosterone. 19-Hydroxytestosterone + [Reduced NADPH---hemoprotein reductase] + Oxygen <=> 19-Oxotestosterone + [Oxidized NADPH---hemoprotein reductase] + 2 H2O (R04761, EC 1.14.14.14). Catalysed by aromatase: 102039345.
  19-Hydroxytestosterone <=> Testosterone. Testosterone + [Reduced NADPH---hemoprotein reductase] + Oxygen <=> 19-Hydroxytestosterone + [Oxidized NADPH---hemoprotein reductase] + H2O (R02501, EC 1.14.14.14). Catalysed by aromatase: 102039345.
  Testosterone <=> Androstenediol. Testosterone + H+ + NADH <=> Androstenediol + NAD+ (R02499, EC 1.1.1.145, 5.3.3.1). Catalysed by 3beta-hydroxy-Delta5-steroid dehydrogenase / steroid Delta-isomerase: 102039409.
  Estriol <=> 16alpha-Hydroxyestrone. Estriol + NAD+ <=> 16alpha-Hydroxyestrone + NADH + H+ (R04681, EC 1.1.1.62). Catalysed by 17beta-estradiol 17-dehydrogenase: HSD17B1; 17beta-estradiol 17-dehydrogenase / very-long-chain 3-oxoacyl-CoA reductase: HSD17B12; 17beta-estradiol 17-dehydrogenase / 3alpha(17beta)-hydroxysteroid dehydrogenase (NAD+): HSD17B2; 17beta-estradiol 17-dehydrogenase / 3beta-hydroxysteroid 3-dehydrogenase: HSD17B7.
  Estriol <=> 16alpha-Hydroxyestrone. Estriol + NADP+ <=> 16alpha-Hydroxyestrone + NADPH + H+ (R04682, EC 1.1.1.62). Catalysed by 17beta-estradiol 17-dehydrogenase: HSD17B1; 17beta-estradiol 17-dehydrogenase / very-long-chain 3-oxoacyl-CoA reductase: HSD17B12; 17beta-estradiol 17-dehydrogenase / 3alpha(17beta)-hydroxysteroid dehydrogenase (NAD+): HSD17B2; 17beta-estradiol 17-dehydrogenase / 3beta-hydroxysteroid 3-dehydrogenase: HSD17B7.
  Estrone <=> Estradiol-17beta. Estradiol-17beta + NADP+ <=> Estrone + NADPH + H+ (R02353, EC 1.1.1.62). Catalysed by 17beta-estradiol 17-dehydrogenase: HSD17B1; 17beta-estradiol 17-dehydrogenase / very-long-chain 3-oxoacyl-CoA reductase: HSD17B12; 17beta-estradiol 17-dehydrogenase / 3alpha(17beta)-hydroxysteroid dehydrogenase (NAD+): HSD17B2; 17beta-estradiol 17-dehydrogenase / 3beta-hydroxysteroid 3-dehydrogenase: HSD17B7.
  Estrone <=> 16alpha-Hydroxyestrone. Estrone + H+ + Oxygen + NADPH <=> 16alpha-Hydroxyestrone + NADP+ + H2O (R02356, EC 1.14.14.1). Catalysed by cytochrome P450 family 3 subfamily A: 102042286, 102042456.
  Thymidine <=> dTMP. ATP + Thymidine <=> ADP + dTMP (R01567, EC 2.7.1.21). Catalysed by thymidine kinase: 102033973, 102034143, TK2 (102042031).
  dTMP <=> dTDP. dTDP + H2O <=> dTMP + Orthophosphate (R02092, EC 3.6.1.5). Catalysed by apyrase: ENTPD3, ENTPD8, 102040618, 102040786, ENTPD1.
  dTDP <=> dTTP. dTTP + H2O <=> dTDP + Orthophosphate (R02095, EC 3.6.1.5). Catalysed by apyrase: ENTPD3, ENTPD8, 102040618, 102040786, ENTPD1.
  dTTP <=> dTMP. dTTP + H2O <=> dTMP + Diphosphate (R11323, EC 3.6.1.9, 3.6.1.-). Catalysed by ectonucleotide pyrophosphatase/phosphodiesterase family member 1/3: ENPP3, ENPP1; putative bifunctional nucleoside triphosphate pyrophosphatase / methyltransferase: ASMTL.
  Thymidine <=> dTMP. dTMP + H2O <=> Thymidine + Orthophosphate (R01569, EC 3.1.3.5, 3.1.3.89). Catalysed by 5'-nucleotidase: 102032932, NT5C, NT5M, NT5C2, NT5DC4, NT5C1A; 5'-deoxynucleotidase: HDDC2; 5'-nucleotidase: NT5E.
  iGb3-Cer + UDP-N-acetyl-D-galactosamine <=> iGb4-Cer. UDP-N-acetyl-D-galactosamine + iGb3-Cer <=> UDP + iGb4-Cer (R11321, EC 2.4.1.79). Catalysed by galactosylgalactosylglucosylceramide beta-D-acetylgalactosaminyltransferase: B3GALNT1.
  iGb4-Cer + UDP-N-acetyl-D-galactosamine <=> (Gal)2 (GalNAc)2 (Glc)1 (Cer)1. UDP-N-acetyl-D-galactosamine + iGb4-Cer <=> UDP + G02977 (R11322, EC 2.4.1.88). Catalysed by globoside alpha-N-acetylgalactosaminyltransferase: GBGT1 (102040147).
  Thomsen-Friedenreich antigen <=> Sialyl T antigen. CMP-N-acetylneuraminate + Thomsen-Friedenreich antigen <=> CMP + Sialyl T antigen (R05913, EC 2.4.3.4). Catalysed by beta-galactoside alpha-2,3-sialyltransferase (sialyltransferase 4A): ST3GAL1 (102033897); beta-galactoside alpha-2,3-sialyltransferase (sialyltransferase 4B): ST3GAL2 (102042240).
  Sialyl T antigen <=> (Gal)1 (GalNAc)1 (Neu5Ac)2 (Ser/Thr)1. CMP-N-acetylneuraminate + Sialyl T antigen <=> CMP + G00027 (R05914, EC 2.4.3.3, 2.4.3.7). Catalysed by N-acetylgalactosaminide alpha-2,6-sialyltransferase (sialyltransferase 7C): ST6GALNAC3 (102032720); N-acetylgalactosaminide alpha-2,6-sialyltransferase (sialyltransferase 7D): ST6GALNAC4 (102036471); alpha-N-acetylgalactosaminide alpha-2,6-sialyltransferase (sialyltransferase 7A): ST6GALNAC1 (102044354); alpha-N-acetylgalactosaminide alpha-2,6-sialyltransferase (sialyltransferase 7B): ST6GALNAC2 (102034795).
  (GalNAc)1 (GlcNAc)1 (Ser/Thr)1 <=> (Gal)1 (GalNAc)1 (GlcNAc)1 (Ser/Thr)1. UDP-D-galactose + G00031 <=> UDP + G00032 (R07628, EC 2.4.1.-). Catalysed by beta-1,4-galactosyltransferase 5: B4GALT5.
  Biotin <=> Biotinyl-5'-AMP. ATP + Biotin <=> Diphosphate + Biotinyl-5'-AMP (R01074, EC 6.3.4.10, 6.3.4.11, 6.3.4.15, 6.3.4.9). Catalysed by biotin---protein ligase: HLCS (102039791).
  Biotinyl-5'-AMP <=> Holo-[carboxylase]. Biotinyl-5'-AMP + Apo-[carboxylase] <=> AMP + Holo-[carboxylase] (R05145, EC 6.3.4.10, 6.3.4.11, 6.3.4.15, 6.3.4.9). Catalysed by biotin---protein ligase: HLCS.
  HCO3- <=> CO2. HCO3- + H+ <=> CO2 + H2O (R10092, EC 4.2.1.1). Catalysed by carbonic anhydrase: CA5A (102035185), 102038058, 102038230, 102041621, CA9 (102041826), CA7 (102042484), CA8 (102042567), CA6 (102044924), CA13 (102045070), CA12 (102045391); carbonic anhydrase 2: CA2 (102038402); carbonic anhydrase 4: CA4 (102032781).
  Starch <=> alpha-D-Glucose. Starch + H2O <=> D-Glucose + Starch (R01790, EC 3.2.1.3). Catalysed by maltase-glucoamylase: SI.
  Starch <=> Dextrin. Starch <=> Dextrin + Maltose (R02112, EC 3.2.1.1). Catalysed by alpha-amylase: 102036876, 102037048.
  Maltodextrin <=> Maltose. Maltodextrin + H2O <=> Maltose (R11262, EC 3.2.1.1). Catalysed by alpha-amylase: 102036876, 102037048.
  Maltose <=> D-Glucose. Maltose + H2O <=> 2 D-Glucose (R00028, EC 3.2.1.20). Catalysed by alpha-glucosidase: 102034518; maltase-glucoamylase: SI; lysosomal alpha-glucosidase: GAA, 102044562; neutral alpha-glucosidase C: GANC.
  6-Pyruvoyltetrahydropterin <=> 6-Lactoyl-5,6,7,8-tetrahydropterin. 6-Lactoyl-5,6,7,8-tetrahydropterin + NADP+ <=> 6-Pyruvoyltetrahydropterin + NADPH + H+ (R04285, EC 1.1.1.184, 1.1.1.21). Catalysed by aldehyde reductase: 102032844, 102033009, 102033170, 102037110, 102037276, 102037443; carbonyl reductase 1: CBR1 (102043656).
  6-Lactoyl-5,6,7,8-tetrahydropterin <=> Tetrahydrobiopterin. Tetrahydrobiopterin + NADP+ <=> 6-Lactoyl-5,6,7,8-tetrahydropterin + NADPH + H+ (R01813, EC 1.1.1.153). Catalysed by sepiapterin reductase: SPR.
  Tetrahydrobiopterin <=> Dihydrobiopterin. Dihydrobiopterin + NADH + H+ <=> Tetrahydrobiopterin + NAD+ (R01793, EC 1.5.1.34). Catalysed by dihydropteridine reductase: QDPR (102033581).
  7,8-Dihydrobiopterin <=> Sepiapterin. 7,8-Dihydrobiopterin + NADP+ <=> Sepiapterin + NADPH + H+ (R02975, EC 1.1.1.153, 1.1.1.184). Catalysed by sepiapterin reductase: SPR; carbonyl reductase 1: CBR1.
  Tetrahydrobiopterin <=> Dihydrobiopterin. Dihydrobiopterin + NADPH + H+ <=> Tetrahydrobiopterin + NADP+ (R01794, EC 1.5.1.34). Catalysed by dihydropteridine reductase: QDPR.
  Tetrahydrobiopterin <=> 4a-Hydroxytetrahydrobiopterin. L-Phenylalanine + Tetrahydrobiopterin + Oxygen <=> L-Tyrosine + 4a-Hydroxytetrahydrobiopterin (R07211, EC 1.14.16.1). Catalysed by phenylalanine-4-hydroxylase: PAH.
  4a-Hydroxytetrahydrobiopterin <=> Dihydrobiopterin. 4a-Hydroxytetrahydrobiopterin <=> Dihydrobiopterin + H2O (R04734, EC 4.2.1.96). Catalysed by 4a-hydroxytetrahydrobiopterin dehydratase: PCBD2 (102037598), PCBD1 (102040238).
  Tetrahydrobiopterin <=> 4a-Hydroxytetrahydrobiopterin. L-Tyrosine + Tetrahydrobiopterin + Oxygen <=> 3,4-Dihydroxy-L-phenylalanine + 4a-Hydroxytetrahydrobiopterin (R07212, EC 1.14.16.2). Catalysed by tyrosine 3-monooxygenase: 102039412, TH.
  Tetrahydrobiopterin <=> 4a-Hydroxytetrahydrobiopterin. L-Tryptophan + Tetrahydrobiopterin + Oxygen <=> 5-Hydroxy-L-tryptophan + 4a-Hydroxytetrahydrobiopterin (R07213, EC 1.14.16.4). Catalysed by tryptophan 5-monooxygenase: TPH2, TPH1.
  Tetrahydrobiopterin <=> 6-(1'-Hydroxy-2'-oxopropyl)-tetrahydropterin. Tetrahydrobiopterin + NADP+ <=> 6-(1'-Hydroxy-2'-oxopropyl)-tetrahydropterin + NADPH + H+ (R11764, EC 1.1.1.21). Catalysed by aldehyde reductase: 102032844, 102033009, 102033170, 102037110, 102037276, 102037443.
  6-(1'-Hydroxy-2'-oxopropyl)-tetrahydropterin <=> 6-Pyruvoyltetrahydropterin. 6-(1'-Hydroxy-2'-oxopropyl)-tetrahydropterin + NADP+ <=> 6-Pyruvoyltetrahydropterin + NADPH + H+ (R11763, EC 1.1.1.153). Catalysed by sepiapterin reductase: SPR.
  Tetrahydrobiopterin <=> 7,8-Dihydrobiopterin. Tetrahydrobiopterin + NADP+ <=> 7,8-Dihydrobiopterin + NADPH + H+ (R11765, EC 1.5.1.3). Catalysed by dihydrofolate reductase: DHFR.
  Naringenin <=> Naringenin 7-O-beta-D-glucoside. Naringenin 7-O-beta-D-glucoside + H2O <=> Naringenin + beta-D-Glucose (R13081, EC 3.2.1.21). Catalysed by beta-glucosidase: MAP7D1.
  N-Acetylneuraminate <=> N-Acetyl-D-mannosamine. N-Acetylneuraminate <=> N-Acetyl-D-mannosamine + Pyruvate (R01811, EC 4.1.3.3). Catalysed by N-acetylneuraminate lyase: NPL (102037947).
  Tyramine <=> 4-Hydroxyphenylacetaldehyde. Tyramine + H2O + Oxygen <=> 4-Hydroxyphenylacetaldehyde + Ammonia + Hydrogen peroxide (R02382, EC 1.4.3.21, 1.4.3.4). Catalysed by monoamine oxidase: MAOB, MAOA; primary-amine oxidase: 102034973, 102041321.
  Very-long-chain acyl-CoA <=> Very-long-chain trans-2,3-dehydroacyl-CoA. Very-long-chain acyl-CoA + NADP+ <=> Very-long-chain trans-2,3-dehydroacyl-CoA + NADPH + H+ (R10828, EC 1.3.1.93). Catalysed by very-long-chain enoyl-CoA reductase: TECR (102032504).
  1,3-Diaminopropane <=> 3-Aminopropanal. 1,3-Diaminopropane + Oxygen + H2O <=> 3-Aminopropanal + Ammonia + Hydrogen peroxide (R03139, EC 1.4.3.21). Catalysed by primary-amine oxidase: 102034973, 102041321.
  (S)-4-Hydroxymandelonitrile <=> Dhurrin. Dhurrin + H2O <=> (S)-4-Hydroxymandelonitrile + beta-D-Glucose (R10035, EC 3.2.1.21). Catalysed by beta-glucosidase: MAP7D1.
  Sphinganine <=> Sphinganine 1-phosphate. ATP + Sphinganine <=> ADP + Sphinganine 1-phosphate (R02976, EC 2.7.1.91). Catalysed by sphingosine kinase: SPHK1.
  Sphinganine 1-phosphate <=> Ethanolamine phosphate. Sphinganine 1-phosphate <=> Ethanolamine phosphate + Hexadecanal (R02464, EC 4.1.2.27). Catalysed by sphinganine-1-phosphate aldolase: SGPL1.
  Ethanolamine phosphate <=> Acetaldehyde. Ethanolamine phosphate + H2O <=> Acetaldehyde + Ammonia + Orthophosphate (R00748, EC 4.2.3.2). Catalysed by ethanolamine-phosphate phospho-lyase: ETNPPL (102035271).
  Sphinganine <=> Dihydroceramide. Dihydroceramide + H2O <=> Fatty acid + Sphinganine (R06518, EC 3.5.1.23). Catalysed by dihydroceramidase: ACER3 (102038638); acid ceramidase: ASAH1; neutral ceramidase: ASAH2.
  Sphinganine <=> Sphinganine 1-phosphate. Sphinganine 1-phosphate + H2O <=> Sphinganine + Orthophosphate (R06520, EC 3.1.3.4). Catalysed by phospholipid phosphatase: PLPP3, PLPP1, PLPP2; sphingosine-1-phosphate phosphatase 1: SGPP1 (102040480); sphingosine-1-phosphate phosphotase 2: SGPP2 (102043416).
  Phytosphingosine <=> Phytoceramide. Phytoceramide + H2O <=> Fatty acid + Phytosphingosine (R06528, EC 3.5.1.23). Catalysed by acid ceramidase: ASAH1; neutral ceramidase: ASAH2.
  N-Acylsphingosine <=> Ceramide 1-phosphate. ATP + N-Acylsphingosine <=> ADP + Ceramide 1-phosphate (R01495, EC 2.7.1.138). Catalysed by ceramide kinase: CERK (102033498).
  N-Acylsphingosine <=> Sphingosine. Acyl-CoA + Sphingosine <=> CoA + N-Acylsphingosine (R01496, EC 2.3.1.291, 2.3.1.297, 2.3.1.298, 2.3.1.299). Catalysed by sphingoid base N-stearoyltransferase: CERS1; sphingoid base N-palmitoyltransferase: CERS5, CERS6; very-long-chain ceramide synthase: CERS2, 102034358, 102042316; very-long-chain ceramide synthase / ultra-long-chain ceramide synthase: CERS3.
  Sphingosine <=> Psychosine. UDP-alpha-D-galactose + Sphingosine <=> UDP + Psychosine (R01928, EC 2.4.1.47). Catalysed by ceramide galactosyltransferase: UGT8, 102040819.
  Sphingosine <=> Sphingosine 1-phosphate. Sphingosine 1-phosphate + H2O <=> Sphingosine + Orthophosphate (R06521, EC 3.1.3.4). Catalysed by phospholipid phosphatase: PLPP3, PLPP1, PLPP2; sphingosine-1-phosphate phosphatase 1: SGPP1; sphingosine-1-phosphate phosphotase 2: SGPP2.
  Sphingosine <=> Psychosine. Psychosine + H2O <=> D-Galactose + Sphingosine (R13179, EC 3.2.1.46). Catalysed by galactosylceramidase: GALC (102034660).
  N-Acylsphingosine <=> Glucosylceramide. Glucosylceramide + H2O <=> D-Glucose + N-Acylsphingosine (R01498, EC 3.2.1.45). Catalysed by glucosylceramidase: 102037852, 102041766, 102041935; non-lysosomal glucosylceramidase: GBA2 (102045157).
  N-Acylsphingosine <=> Sphingomyelin. Sphingomyelin + H2O <=> N-Acylsphingosine + Choline phosphate (R02541, EC 3.1.4.12). Catalysed by sphingomyelin phosphodiesterase 2: SMPD2 (102041659); sphingomyelin phosphodiesterase 3: SMPD3 (102039010); sphingomyelin phosphodiesterase 4: SMPD4 (102045158); ectonucleotide pyrophosphatase/phosphodiesterase family member 7: ENPP7 (102035994).
  N-Acylsphingosine <=> Galactosylceramide. Galactosylceramide + H2O <=> D-Galactose + N-Acylsphingosine (R03617, EC 3.2.1.46). Catalysed by galactosylceramidase: GALC.
  Galactosylceramide <=> GM4. Galactosylceramide + N-Acetylneuraminate <=> GM4 + H2O (R04018, EC 3.2.1.18). Catalysed by sialidase-2/3/4: NEU4 (102043482), NEU2 (102043600).
  N-Acylsphingosine <=> Ceramide 1-phosphate. Ceramide 1-phosphate + H2O <=> N-Acylsphingosine + Orthophosphate (R06522, EC 3.1.3.4). Catalysed by phospholipid phosphatase: PLPP3, PLPP1, PLPP2; sphingosine-1-phosphate phosphatase 1: SGPP1; sphingosine-1-phosphate phosphotase 2: SGPP2.
  N-Acylsphingosine <=> Sphingomyelin. N-Acylsphingosine + Phosphatidylcholine <=> Sphingomyelin + 1,2-Diacyl-sn-glycerol (R08969, EC 2.7.8.27). Catalysed by sphingomyelin synthase / ceramide phosphoethanolamine synthase / phosphatidylethanolamine phospholipase C: SGMS2 (102035610), SGMS1 (102040343).
  S-(Hydroxymethyl)glutathione <=> S-Formylglutathione. S-(Hydroxymethyl)glutathione + NAD+ <=> S-Formylglutathione + NADH + H+ (R06983, EC 1.1.1.284). Catalysed by S-(hydroxymethyl)glutathione dehydrogenase / alcohol dehydrogenase: ADH5.
  S-Formylglutathione <=> Formate. S-Formylglutathione + H2O <=> Formate + Glutathione (R00527, EC 3.1.2.12). Catalysed by S-formylglutathione hydrolase: ESD (102042124).
  (GalNAc)2 (GlcA)1 (S)2 <=> DWA-2. G12336 + H2O <=> DWA-2 + N-Acetylgalactosamine 4-sulfate (R07825, EC 3.2.1.35). Catalysed by hyaluronoglucosaminidase: HYAL3, SPAM1, 102042845, HYAL4, HYAL2, HYAL1.
  Molybdoenzyme molybdenum cofactor <=> Thio-molybdenum cofactor. Molybdoenzyme molybdenum cofactor + L-Cysteine + Reduced acceptor + H+ <=> Thio-molybdenum cofactor + L-Alanine + H2O + Acceptor (R11583, EC 2.8.1.9). Catalysed by molybdenum cofactor sulfurtransferase: MOCOS (102035844).
  Dopamine <=> 3,4-Dihydroxyphenylacetaldehyde. Dopamine + H2O + Oxygen <=> 3,4-Dihydroxyphenylacetaldehyde + Ammonia + Hydrogen peroxide (R04300, EC 1.4.3.21, 1.4.3.4). Catalysed by monoamine oxidase: MAOB, MAOA; primary-amine oxidase: 102034973, 102041321.
  Dopamine <=> 3-Methoxytyramine. S-Adenosyl-L-methionine + Dopamine <=> S-Adenosyl-L-homocysteine + 3-Methoxytyramine (R04301, EC 2.1.1.6). Catalysed by catechol O-methyltransferase: COMT (102041449), 102045105.
  3-Methoxytyramine <=> 3-Methoxy-4-hydroxyphenylacetaldehyde. 3-Methoxytyramine + H2O + Oxygen <=> 3-Methoxy-4-hydroxyphenylacetaldehyde + Hydrogen peroxide + Ammonia (R04890, EC 1.4.3.4). Catalysed by monoamine oxidase: MAOB, MAOA.
  3-Methoxy-4-hydroxyphenylacetaldehyde <=> Homovanillate. 3-Methoxy-4-hydroxyphenylacetaldehyde + NAD+ + H2O <=> Homovanillate + NADH + H+ (R04888, EC 1.2.1.5). Catalysed by aldehyde dehydrogenase (NAD(P)+): 102032126, ALDH3B1.
  Homovanillate <=> 3,4-Dihydroxyphenylacetate. S-Adenosyl-L-methionine + 3,4-Dihydroxyphenylacetate <=> S-Adenosyl-L-homocysteine + Homovanillate (R03304, EC 2.1.1.6). Catalysed by catechol O-methyltransferase: COMT, 102045105.
  3-Methoxy-4-hydroxyphenylacetaldehyde <=> Homovanillate. 3-Methoxy-4-hydroxyphenylacetaldehyde + NADP+ + H2O <=> Homovanillate + NADPH + H+ (R04889, EC 1.2.1.5). Catalysed by aldehyde dehydrogenase (NAD(P)+): 102032126, ALDH3B1.
  gamma-L-Glutamyl-L-cysteine <=> 5-Oxoproline + L-Cysteine (R02743, EC 4.3.2.9). Catalysed by gamma-glutamylcyclotransferase: GGCT (102039424).
  Propanoate <=> Propanoyl-CoA. ATP + Propanoate + CoA <=> AMP + Diphosphate + Propanoyl-CoA (R00925, EC 6.2.1.1, 6.2.1.17). Catalysed by acetyl-CoA synthetase: 102033478, ACSS2, ACSS1, 106631953; propionyl-CoA synthetase: ACSS3 (102034333).
  D-Tagatose 6-phosphate <=> D-Tagatose 1,6-bisphosphate. D-Tagatose 6-phosphate + ATP <=> D-Tagatose 1,6-bisphosphate + ADP (R03236, EC 2.7.1.11). Catalysed by 6-phosphofructokinase 1: PFKL, PFKP, PFKM.
  D-Tagatose 6-phosphate <=> D-Tagatose 1,6-bisphosphate. CTP + D-Tagatose 6-phosphate <=> CDP + D-Tagatose 1,6-bisphosphate (R03237, EC 2.7.1.11). Catalysed by 6-phosphofructokinase 1: PFKL, PFKP, PFKM.
  D-Tagatose 6-phosphate <=> D-Tagatose 1,6-bisphosphate. UTP + D-Tagatose 6-phosphate <=> UDP + D-Tagatose 1,6-bisphosphate (R03238, EC 2.7.1.11). Catalysed by 6-phosphofructokinase 1: PFKL, PFKP, PFKM.
  D-Tagatose 6-phosphate <=> D-Tagatose 1,6-bisphosphate. ITP + D-Tagatose 6-phosphate <=> IDP + D-Tagatose 1,6-bisphosphate (R03239, EC 2.7.1.11). Catalysed by 6-phosphofructokinase 1: PFKL, PFKP, PFKM.
  D-myo-Inositol 1,4,5-trisphosphate <=> 1D-myo-Inositol 1,4-bisphosphate. D-myo-Inositol 1,4,5-trisphosphate + H2O <=> 1D-myo-Inositol 1,4-bisphosphate + Orthophosphate (R03394, EC 3.1.3.56). Catalysed by inositol polyphosphate 5-phosphatase INPP5A: INPP5A; inositol polyphosphate 5-phosphatase INPP5J/K: INPP5K, INPP5J.
  myo-Inositol 4-phosphate <=> myo-Inositol. myo-Inositol 4-phosphate + H2O <=> myo-Inositol + Orthophosphate (R01186, EC 3.1.3.25). Catalysed by myo-inositol-1(or 4)-monophosphatase: IMPA2, IMPA1.
  D-myo-Inositol 1,4,5-trisphosphate <=> 1D-myo-Inositol 1,3,4,5-tetrakisphosphate. 1D-myo-Inositol 1,3,4,5-tetrakisphosphate + H2O <=> D-myo-Inositol 1,4,5-trisphosphate + Orthophosphate (R03434, EC 3.1.3.62). Catalysed by multiple inositol-polyphosphate phosphatase / 2,3-bisphosphoglycerate 3-phosphatase: MINPP1.
  1D-myo-Inositol 1,3,4,5-tetrakisphosphate <=> 1D-myo-Inositol 1,3,4-trisphosphate. ATP + 1D-myo-Inositol 1,3,4-trisphosphate <=> ADP + 1D-myo-Inositol 1,3,4,5-tetrakisphosphate (R03428, EC 2.7.1.159). Catalysed by inositol-1,3,4-trisphosphate 5/6-kinase / inositol-tetrakisphosphate 1-kinase: ITPK1.
  D-myo-Inositol 1,4,5-trisphosphate <=> 1D-myo-Inositol 1,4,5,6-tetrakisphosphate. ATP + D-myo-Inositol 1,4,5-trisphosphate <=> ADP + 1D-myo-Inositol 1,4,5,6-tetrakisphosphate (R05800, EC 2.7.1.151). Catalysed by inositol-polyphosphate multikinase: IPMK.
  1D-myo-Inositol 1,4,5,6-tetrakisphosphate <=> 1D-myo-Inositol 1,3,4,5,6-pentakisphosphate. ATP + 1D-myo-Inositol 1,4,5,6-tetrakisphosphate <=> ADP + 1D-myo-Inositol 1,3,4,5,6-pentakisphosphate (R05801, EC 2.7.1.151). Catalysed by inositol-polyphosphate multikinase: IPMK.
  4-Aminobutyraldehyde <=> 4-Aminobutanoate. 4-Aminobutyraldehyde + NADP+ + H2O <=> 4-Aminobutanoate + NADPH + H+ (R01986, EC 1.2.1.3). Catalysed by aldehyde dehydrogenase (NAD+): ALDH2, 102036822, 102038576; aldehyde dehydrogenase family 9 member A1: ALDH9A1; aldehyde dehydrogenase family 7 member A1: ALDH7A1.
  4-Aminobutyraldehyde <=> 4-Aminobutanoate. 4-Aminobutyraldehyde + NAD+ + H2O <=> 4-Aminobutanoate + NADH + H+ (R02549, EC 1.2.1.3). Catalysed by aldehyde dehydrogenase (NAD+): ALDH2, 102036822, 102038576; aldehyde dehydrogenase family 9 member A1: ALDH9A1; aldehyde dehydrogenase family 7 member A1: ALDH7A1.
  N-Methylputrescine <=> 1-Methylpyrrolinium. N-Methylputrescine + Oxygen + H+ <=> 1-Methylpyrrolinium + Hydrogen peroxide + Ammonia (R04027, EC 1.4.3.21). Catalysed by primary-amine oxidase: 102034973, 102041321.
  Putrescine <=> N-Acetylputrescine. Acetyl-CoA + Putrescine <=> CoA + N-Acetylputrescine (R01154, EC 2.3.1.57). Catalysed by diamine N-acetyltransferase: 102033474, SAT1 (102034901).
  Spermidine <=> Spermine. S-Adenosylmethioninamine + Spermidine <=> 5'-Methylthioadenosine + Spermine (R02869, EC 2.5.1.22). Catalysed by spermine synthase: SMS (102034236).
  5-Hydroxy-L-tryptophan <=> 5-Hydroxy-N-formylkynurenine. 5-Hydroxy-L-tryptophan + Oxygen <=> 5-Hydroxy-N-formylkynurenine (R02702, EC 1.13.11.52). Catalysed by indoleamine 2,3-dioxygenase: IDO2.
  5-Hydroxy-N-formylkynurenine <=> 5-Hydroxykynurenine. 5-Hydroxy-N-formylkynurenine + H2O <=> 5-Hydroxykynurenine + Formate (R04911, EC 3.5.1.9). Catalysed by arylformamidase: AFMID.
  L-Noradrenaline <=> 3,4-Dihydroxymandelaldehyde. L-Noradrenaline + H2O + Oxygen <=> 3,4-Dihydroxymandelaldehyde + Ammonia + Hydrogen peroxide (R02532, EC 1.4.3.4). Catalysed by monoamine oxidase: MAOB, MAOA.
  3,4-Dihydroxymandelaldehyde <=> L-Adrenaline. L-Adrenaline + H2O + Oxygen <=> 3,4-Dihydroxymandelaldehyde + Methylamine + Hydrogen peroxide (R02919, EC 1.4.3.4). Catalysed by monoamine oxidase: MAOB, MAOA.
  L-Adrenaline <=> L-Metanephrine. S-Adenosyl-L-methionine + L-Adrenaline <=> S-Adenosyl-L-homocysteine + L-Metanephrine (R02920, EC 2.1.1.6). Catalysed by catechol O-methyltransferase: COMT, 102045105.
  L-Metanephrine <=> 3-Methoxy-4-hydroxyphenylglycolaldehyde. L-Metanephrine + H2O + Oxygen <=> 3-Methoxy-4-hydroxyphenylglycolaldehyde + Hydrogen peroxide + Methylamine (R04894, EC 1.4.3.4). Catalysed by monoamine oxidase: MAOB, MAOA.
